Cardiolipin Biosynthesis CL(15:0/16:0/16:0/18:1(11Z)) (SMP0097773, PW098796)

Organism: Drosophila melanogaster
Category: Metabolic

Description:
Cardiolipin (CL) is an important component of the inner mitochondrial membrane where it constitutes about 20% of the total lipid composition. It is essential for the optimal function of numerous enzymes that are involved in mitochondrial energy metabolism (Wikipedia). Cardiolipin biosynthesis occurs mainly in the mitochondria, but there also exists an alternative synthesis route for CDP-diacylglycerol that takes place in the endoplasmic reticulum. This second route may supplement this pathway. All membrane-localized enzymes are coloured dark green in the image. First, dihydroxyacetone phosphate (or glycerone phosphate) from glycolysis is used by the cytosolic enzyme glycerol-3-phosphate dehydrogenase [NAD(+)] to synthesize sn-glycerol 3-phosphate. Second, the mitochondrial outer membrane enzyme glycerol-3-phosphate acyltransferase esterifies an acyl-group to the sn-1 position of sn-glycerol 3-phosphate to form 1-acyl-sn-glycerol 3-phosphate (lysophosphatidic acid or LPA). Third, the enzyme 1-acyl-sn-glycerol-3-phosphate acyltransferase converts LPA into phosphatidic acid (PA or 1,2-diacyl-sn-glycerol 3-phosphate) by esterifying an acyl-group to the sn-2 position of the glycerol backbone. PA is then transferred to the inner mitochondrial membrane to continue cardiolipin synthesis. Fourth, magnesium-dependent phosphatidate cytidylyltransferase catalyzes the conversion of PA into CDP-diacylglycerol. Fifth, CDP-diacylglycerol--glycerol-3-phosphate 3-phosphatidyltransferase synthesizes phosphatidylglycerophosphate (PGP). Sixth, phosphatidylglycerophosphatase and protein-tyrosine phosphatase dephosphorylates PGP to form phosphatidylglycerol (PG). Last, cardiolipin synthase catalyzes the synthesis of cardiolipin by transferring a phosphatidyl group from a second CDP-diacylglycerol to PG. It requires a divalent metal cation cofactor.

Proteins:
Phosphatidate cytidylyltransferase (CdsA-RA, B6IDT4); BcDNA.GH07066 (mino, Q9Y137); 1-acyl-sn-glycerol-3-phosphate acyltransferase (Agpat1, Q9VYJ4); Glycerol-3-phosphate dehydrogenase [NAD(+)], cytoplasmic (Gpdh, Q9VML0); CDP-diacylglycerol--glycerol-3-phosphate 3-phosphatidyltransferase (PL D, Q9VE36); Phosphatidylglycerophosphatase and protein-tyrosine phosphatase 1 (PTPMT1, Q9VCI6); Probable cardiolipin synthase (CMP-forming) (CLS, Q9VBN4)

Metabolites:
CDP-DG(15:0/16:0); CDP-DG(16:0/18:1(11Z)); CL(15:0/16:0/16:0/18:1(11Z)); Coenzyme A; Cytidine monophosphate; Cytidine triphosphate; Dihydroxyacetone phosphate; Glycerol 3-phosphate; Hydrogen Ion; LPA(15:0/0:0); NAD; NADH; PA(15:0/16:0); PG(15:0/16:0); PGP(15:0/16:0); Palmityl-CoA; Pentadecanoyl-CoA; Phosphate; Pyrophosphate; Water

Steps:
1. NADH + Dihydroxyacetone phosphate + Hydrogen Ion => NAD + Glycerol 3-phosphate; enzyme: Glycerol-3-phosphate dehydrogenase [NAD(+)], cytoplasmic (Gpdh)
2. Pentadecanoyl-CoA + Glycerol 3-phosphate => Coenzyme A + LPA(15:0/0:0); enzyme: BcDNA.GH07066 (mino)
3. Palmityl-CoA + LPA(15:0/0:0) => Coenzyme A + PA(15:0/16:0); enzyme: 1-acyl-sn-glycerol-3-phosphate acyltransferase (Agpat1)
4. Transport: PA(15:0/16:0) [Mitochondrial Outer Membrane] => PA(15:0/16:0) [Mitochondrial Inner Membrane]
5. Cytidine triphosphate + PA(15:0/16:0) => CDP-DG(15:0/16:0) + Pyrophosphate; enzyme: Phosphatidate cytidylyltransferase (CdsA-RA); EC 2.7.7.41
6. CDP-DG(15:0/16:0) + Glycerol 3-phosphate => Cytidine monophosphate + PGP(15:0/16:0); enzyme: CDP-diacylglycerol--glycerol-3-phosphate 3-phosphatidyltransferase (PL D); EC 2.7.8.5
7. PGP(15:0/16:0) + Water => PG(15:0/16:0) + Phosphate; enzyme: Phosphatidylglycerophosphatase and protein-tyrosine phosphatase 1 (PTPMT1)
8. PG(15:0/16:0) + CDP-DG(16:0/18:1(11Z)) => Cytidine monophosphate + CL(15:0/16:0/16:0/18:1(11Z)); enzyme: Probable cardiolipin synthase (CMP-forming) (CLS)

Linked pathways:
Glycolysis via Dihydroxyacetone phosphate